One subsystem of HS_578T (SysBioChalmers/EnzymeConstrained_humanModels), a genome-scale metabolic model of Homo sapiens: 1733 reactions and 340 genes (part 1 of 9).

1. HMR_7300
   (alpha-D-mannosyl)7-beta-D-mannosyl-diacetylchitobiosyl-L-asparagine, isoform B (protein) [endoplasmic reticulum] → (alpha-D-mannosyl)7-beta-D-mannosyl-diacetylchitobiosyl-L-asparagine, isoform B (protein) [Golgi apparatus]

2. HMR_2412
   (4Z,7Z,10Z,13Z,16Z)-docosapentaenoyl-CoA [cytosol] ⇌ (4Z,7Z,10Z,13Z,16Z)-docosapentaenoyl-CoA [peroxisome]

3. HMR_3481
   phytanoyl-CoA [cytosol] ⇌ phytanoyl-CoA [peroxisome]
   Genes: SCP2

4. HMR_1593
   7alpha,12alpha-dihydroxycholest-4-en-3-one [cytosol] ⇌ 7alpha,12alpha-dihydroxycholest-4-en-3-one [endoplasmic reticulum]
   Evidence: PMID 12543708

5. HMR_1619, EC 6.2.1.7
   3alpha,7alpha,12alpha-trihydroxy-5beta-cholestanate [cytosol] ⇌ 3alpha,7alpha,12alpha-trihydroxy-5beta-cholestanate [endoplasmic reticulum]
   Genes: SLC27A5
   Evidence: PMID 12543708

6. Cholate Coenzyme A Ligase, EC 6.2.1.7
   3alpha,7alpha,12alpha-trihydroxy-5beta-cholestanate [cytosol] ⇌ 3alpha,7alpha,12alpha-trihydroxy-5beta-cholestanate [mitochondria]
   Genes: SLC27A5
   Evidence: PMID 12543708

7. HMR_1622
   3alpha,7alpha,12alpha-trihydroxy-5beta-cholestanate [cytosol] + ATP [cytosol] + H2O [cytosol] → 3alpha,7alpha,12alpha-trihydroxy-5beta-cholestanate [peroxisome] + ADP [cytosol] + H+ [cytosol] + Pi [cytosol]
   Genes: ABCD3
   Evidence: PMID 17173541

8. 7Alpha-Hydroxycholest-4-En-3-One 12Alpha-Hydroxylase, EC 1.14.13.95
   25(R)THCA-CoA [cytosol] ⇌ 25(R)THCA-CoA [mitochondria]
   Genes: CYP8B1
   Evidence: PMID 12543708

9. HMR_1656
   choloyl-CoA [cytosol] ⇌ choloyl-CoA [peroxisome]
   Evidence: PMID 10884298, 6469982

10. Cholate Coenzyme A Ligase, EC 6.2.1.7
   cholate [peroxisome] → cholate [cytosol]
   Genes: SLC27A5
   Evidence: PMID 12543708

11. HMR_8658
   ATP [cytosol] + cholate [cytosol] + H2O [cytosol] → ADP [cytosol] + cholate [extracellular] + H+ [cytosol] + Pi [cytosol]
   Genes: ABCC3

12. Cholate Coenzyme A Ligase, EC 6.2.1.7
   cholate [mitochondria] → cholate [cytosol]
   Genes: SLC27A5
   Evidence: PMID 12543708

13. HMR_1694, EC 2.3.1.176, 2.3.1.16
   3alpha,7alpha-dihydroxy-5beta-cholestanate [cytosol] ⇌ 3alpha,7alpha-dihydroxy-5beta-cholestanate [mitochondria]
   Genes: ACAA1 or HADHB or ACAA2
   Evidence: PMID 12543708

14. HMR_1695
   3alpha,7alpha-dihydroxy-5beta-cholestanate [cytosol] ⇌ 3alpha,7alpha-dihydroxy-5beta-cholestanate [endoplasmic reticulum]
   Evidence: PMID 12543708

15. HMR_1696
   3alpha,7alpha-dihydroxy-5beta-cholestanate [cytosol] + ATP [cytosol] + H2O [cytosol] → 3alpha,7alpha-dihydroxy-5beta-cholestanate [peroxisome] + ADP [cytosol] + H+ [cytosol] + Pi [cytosol]
   Genes: ABCD3
   Evidence: PMID 17173541

16. HMR_4271, EC 1.6.1.1, 1.6.1.2
   NADH [mitochondria] + NADP+ [mitochondria] + H+ [inner mitochondria] → H+ [mitochondria] + NAD+ [mitochondria] + NADPH [mitochondria]
   Genes: NNT
   Evidence: PMID 10216162, 12223207

17. HMR_0004
   1-acylglycerol-chylomicron pool [extracellular] → 1-acylglycerol-chylomicron pool [cytosol]

18. HMR_0006, EC 3.1.1.34, 3.1.1.23
   VLDL → 10385 TAG-VLDL pool + VLDL remnant  (extracellular)
   Genes: MGLL or ABHD12 or SDC1 or HSPG2 or ABHD6

19. HMR_5241
   VLDL remnant [extracellular] → VLDL remnant [lysosome]
   Genes: LDLR

20. HMR_0009
   1-acylglycerol-VLDL pool [extracellular] → 1-acylglycerol-VLDL pool [cytosol]

21. HMR 0015
   NEFA blood pool in → 0.0048 (10Z)-heptadecenoic acid + 0.0016 (11Z,14Z)-eicosadienoic acid + 0.0016 (11Z,14Z,17Z)-eicosatrienoic acid + 0.0001 (13Z)-eicosenoic acid + 0.0001 (13Z)-octadecenoic acid + 0.0001 (13Z,16Z)-docosadienoic acid + 0.0001 (4Z,7Z,10Z,13Z,16Z)-DPA + 0.0001 (6Z,9Z)-octadecadienoic acid + 0.0001 (6Z,9Z,12Z,15Z,18Z)-TPA + 0.0001 (6Z,9Z,12Z,15Z,18Z,21Z)-THA + 0.0001 (7Z)-octadecenoic acid + 0.0001 (7Z)-tetradecenoic acid + 0.0001 (9E)-tetradecenoic acid + 0.0001 (9Z,12Z,15Z,18Z)-TTA + 0.0001 (9Z,12Z,15Z,18Z,21Z)-TPA + 0.0001 10,13,16,19-docosatetraenoic acid + 0.0001 10,13,16-docosatriynoic acid + 0.0001 12,15,18,21-tetracosatetraenoic acid + 0.0001 13,16,19-docosatrienoic acid + 0.0001 7-palmitoleic acid + 0.0001 8,11-eicosadienoic acid + 0.0001 9-eicosenoic acid + 0.0001 9-heptadecylenic acid + 0.0017 adrenic acid + 0.0137 arachidonate + 0.0007 behenic acid + 0.0005 cerotic acid + 0.0001 cis-cetoleic acid + 0.0002 cis-erucic acid + 0.0001 cis-gondoic acid + 0.0001 cis-vaccenic acid + 0.0046 DHA + 0.0025 dihomo-gamma-linolenate + 0.0019 DPA + 0.0011 eicosanoate + 0.0001 elaidate + 0.002 EPA + 0.0048 gamma-linolenate + 0.0001 henicosanoic acid + 0.0034 lauric acid + 0.0012 lignocerate + 0.071 linoleate + 0.0005 linolenate + 0.0056 margaric acid + 0.0005 mead acid + 0.0283 myristic acid + 0.0003 nervonic acid + 0.0001 nonadecylic acid + 0.3746 oleate + 0.0001 omega-3-arachidonic acid + 0.2949 palmitate + 0.0686 palmitolate + 0.003 pentadecylic acid + 0.0001 physeteric acid + 0.1031 stearate + 0.0001 stearidonic acid + 0.0002 tricosanoic acid + 0.0001 tridecylic acid + 0.0001 ximenic acid  (extracellular)

22. HMR 0240
   (10Z)-heptadecenoic acid [extracellular] → (10Z)-heptadecenoic acid [cytosol]
   Genes: FABP3 or SLC27A1 or SLC27A3 or FABP5 or SLC27A4

23. HMR 0243
   (10Z)-heptadecenoic acid [cytosol] + ATP [cytosol] + H2O [cytosol] → (10Z)-heptadecenoic acid [extracellular] + ADP [cytosol] + H+ [cytosol] + Pi [cytosol]
   Genes: ABCA1

24. HMR 0428
   (11Z,14Z)-eicosadienoic acid [extracellular] → (11Z,14Z)-eicosadienoic acid [cytosol]
   Genes: FABP3 or SLC27A1 or SLC27A3 or FABP5 or SLC27A4

25. HMR 0431
   (11Z,14Z)-eicosadienoic acid [cytosol] + ATP [cytosol] + H2O [cytosol] → (11Z,14Z)-eicosadienoic acid [extracellular] + ADP [cytosol] + H+ [cytosol] + Pi [cytosol]
   Genes: ABCA1

26. HMR 0380
   (11Z,14Z,17Z)-eicosatrienoic acid [extracellular] → (11Z,14Z,17Z)-eicosatrienoic acid [cytosol]
   Genes: FABP3 or SLC27A1 or SLC27A3 or FABP5 or SLC27A4

27. HMR 0383
   (11Z,14Z,17Z)-eicosatrienoic acid [cytosol] + ATP [cytosol] + H2O [cytosol] → (11Z,14Z,17Z)-eicosatrienoic acid [extracellular] + ADP [cytosol] + H+ [cytosol] + Pi [cytosol]
   Genes: ABCA1

28. HMR 0288
   (13Z)-eicosenoic acid [extracellular] → (13Z)-eicosenoic acid [cytosol]
   Genes: FABP3 or SLC27A1 or SLC27A3 or FABP5 or SLC27A4

29. HMR 0291
   (13Z)-eicosenoic acid [cytosol] + ATP [cytosol] + H2O [cytosol] → (13Z)-eicosenoic acid [extracellular] + ADP [cytosol] + H+ [cytosol] + Pi [cytosol]
   Genes: ABCA1

30. HMR 0254
   (13Z)-octadecenoic acid [extracellular] → (13Z)-octadecenoic acid [cytosol]
   Genes: FABP3 or SLC27A1 or SLC27A3 or FABP5 or SLC27A4

31. HMR 0257
   (13Z)-octadecenoic acid [cytosol] + ATP [cytosol] + H2O [cytosol] → (13Z)-octadecenoic acid [extracellular] + ADP [cytosol] + H+ [cytosol] + Pi [cytosol]
   Genes: ABCA1

32. HMR 0432
   (13Z,16Z)-docosadienoic acid [extracellular] → (13Z,16Z)-docosadienoic acid [cytosol]
   Genes: FABP3 or SLC27A1 or SLC27A3 or FABP5 or SLC27A4

33. HMR 0435
   (13Z,16Z)-docosadienoic acid [cytosol] + ATP [cytosol] + H2O [cytosol] → (13Z,16Z)-docosadienoic acid [extracellular] + ADP [cytosol] + H+ [cytosol] + Pi [cytosol]
   Genes: ABCA1

34. HMR_0424
   (4Z,7Z,10Z,13Z,16Z)-DPA [extracellular] → (4Z,7Z,10Z,13Z,16Z)-DPA [cytosol]
   Genes: FABP3 or SLC27A1 or SLC27A3 or FABP5 or SLC27A4

35. HMR 0427
   (4Z,7Z,10Z,13Z,16Z)-DPA [cytosol] + ATP [cytosol] + H2O [cytosol] → (4Z,7Z,10Z,13Z,16Z)-DPA [extracellular] + ADP [cytosol] + H+ [cytosol] + Pi [cytosol]
   Genes: ABCA1

36. HMR_0274
   (6Z,9Z)-octadecadienoic acid [extracellular] → (6Z,9Z)-octadecadienoic acid [cytosol]
   Genes: FABP3 or SLC27A1 or SLC27A3 or FABP5 or SLC27A4

37. HMR 0277
   (6Z,9Z)-octadecadienoic acid [cytosol] + ATP [cytosol] + H2O [cytosol] → (6Z,9Z)-octadecadienoic acid [extracellular] + ADP [cytosol] + H+ [cytosol] + Pi [cytosol]
   Genes: ABCA1

38. HMR_0420
   (6Z,9Z,12Z,15Z,18Z)-TPA [extracellular] → (6Z,9Z,12Z,15Z,18Z)-TPA [cytosol]
   Genes: FABP3 or SLC27A1 or SLC27A3 or FABP5 or SLC27A4

39. HMR 0423
   (6Z,9Z,12Z,15Z,18Z)-TPA [cytosol] + ATP [cytosol] + H2O [cytosol] → (6Z,9Z,12Z,15Z,18Z)-TPA [extracellular] + ADP [cytosol] + H+ [cytosol] + Pi [cytosol]
   Genes: ABCA1

40. HMR_0372
   (6Z,9Z,12Z,15Z,18Z,21Z)-THA [extracellular] → (6Z,9Z,12Z,15Z,18Z,21Z)-THA [cytosol]
   Genes: FABP3 or SLC27A1 or SLC27A3 or FABP5 or SLC27A4

41. HMR 0375
   (6Z,9Z,12Z,15Z,18Z,21Z)-THA [cytosol] + ATP [cytosol] + H2O [cytosol] → (6Z,9Z,12Z,15Z,18Z,21Z)-THA [extracellular] + ADP [cytosol] + H+ [cytosol] + Pi [cytosol]
   Genes: ABCA1

42. HMR 0270
   (7Z)-octadecenoic acid [extracellular] → (7Z)-octadecenoic acid [cytosol]
   Genes: FABP3 or SLC27A1 or SLC27A3 or FABP5 or SLC27A4

43. HMR 0273
   (7Z)-octadecenoic acid [cytosol] + ATP [cytosol] + H2O [cytosol] → (7Z)-octadecenoic acid [extracellular] + ADP [cytosol] + H+ [cytosol] + Pi [cytosol]
   Genes: ABCA1

44. HMR 0203
   (7Z)-tetradecenoic acid [extracellular] → (7Z)-tetradecenoic acid [cytosol]
   Genes: FABP3 or SLC27A1 or SLC27A3 or FABP5 or SLC27A4

45. HMR 0207
   (7Z)-tetradecenoic acid [cytosol] + ATP [cytosol] + H2O [cytosol] → (7Z)-tetradecenoic acid [extracellular] + ADP [cytosol] + H+ [cytosol] + Pi [cytosol]
   Genes: ABCA1

46. HMR_0199
   (9E)-tetradecenoic acid [extracellular] → (9E)-tetradecenoic acid [cytosol]
   Genes: FABP3 or SLC27A1 or SLC27A3 or FABP5 or SLC27A4

47. HMR_0202
   (9E)-tetradecenoic acid [cytosol] + ATP [cytosol] + H2O [cytosol] → (9E)-tetradecenoic acid [extracellular] + ADP [cytosol] + H+ [cytosol] + Pi [cytosol]
   Genes: ABCA1

48. HMR_0416
   (9Z,12Z,15Z,18Z)-TTA [extracellular] → (9Z,12Z,15Z,18Z)-TTA [cytosol]
   Genes: FABP3 or SLC27A1 or SLC27A3 or FABP5 or SLC27A4

49. HMR 0419
   (9Z,12Z,15Z,18Z)-TTA [cytosol] + ATP [cytosol] + H2O [cytosol] → (9Z,12Z,15Z,18Z)-TTA [extracellular] + ADP [cytosol] + H+ [cytosol] + Pi [cytosol]
   Genes: ABCA1

50. HMR_0368
   (9Z,12Z,15Z,18Z,21Z)-TPA [extracellular] → (9Z,12Z,15Z,18Z,21Z)-TPA [cytosol]
   Genes: FABP3 or SLC27A1 or SLC27A3 or FABP5 or SLC27A4

51. HMR 0371
   (9Z,12Z,15Z,18Z,21Z)-TPA [cytosol] + ATP [cytosol] + H2O [cytosol] → (9Z,12Z,15Z,18Z,21Z)-TPA [extracellular] + ADP [cytosol] + H+ [cytosol] + Pi [cytosol]
   Genes: ABCA1

52. HMR 0388
   10,13,16,19-docosatetraenoic acid [extracellular] → 10,13,16,19-docosatetraenoic acid [cytosol]
   Genes: FABP3 or SLC27A1 or SLC27A3 or FABP5 or SLC27A4

53. HMR 0391
   10,13,16,19-docosatetraenoic acid [cytosol] + ATP [cytosol] + H2O [cytosol] → 10,13,16,19-docosatetraenoic acid [extracellular] + ADP [cytosol] + H+ [cytosol] + Pi [cytosol]
   Genes: ABCA1

54. HMR 0436
   10,13,16-docosatriynoic acid [extracellular] → 10,13,16-docosatriynoic acid [cytosol]
   Genes: FABP3 or SLC27A1 or SLC27A3 or FABP5 or SLC27A4

55. HMR 0439
   10,13,16-docosatriynoic acid [cytosol] + ATP [cytosol] + H2O [cytosol] → 10,13,16-docosatriynoic acid [extracellular] + ADP [cytosol] + H+ [cytosol] + Pi [cytosol]
   Genes: ABCA1

56. HMR 0392
   12,15,18,21-tetracosatetraenoic acid [extracellular] → 12,15,18,21-tetracosatetraenoic acid [cytosol]
   Genes: FABP3 or SLC27A1 or SLC27A3 or FABP5 or SLC27A4

57. HMR 0395
   12,15,18,21-tetracosatetraenoic acid [cytosol] + ATP [cytosol] + H2O [cytosol] → 12,15,18,21-tetracosatetraenoic acid [extracellular] + ADP [cytosol] + H+ [cytosol] + Pi [cytosol]
   Genes: ABCA1

58. HMR 0384
   13,16,19-docosatrienoic acid [extracellular] → 13,16,19-docosatrienoic acid [cytosol]
   Genes: FABP3 or SLC27A1 or SLC27A3 or FABP5 or SLC27A4

59. HMR 0387
   13,16,19-docosatrienoic acid [cytosol] + ATP [cytosol] + H2O [cytosol] → 13,16,19-docosatrienoic acid [extracellular] + ADP [cytosol] + H+ [cytosol] + Pi [cytosol]
   Genes: ABCA1

60. HMR 0232
   7-palmitoleic acid [extracellular] → 7-palmitoleic acid [cytosol]
   Genes: FABP3 or SLC27A1 or SLC27A3 or FABP5 or SLC27A4

61. HMR 0235
   7-palmitoleic acid [cytosol] + ATP [cytosol] + H2O [cytosol] → 7-palmitoleic acid [extracellular] + ADP [cytosol] + H+ [cytosol] + Pi [cytosol]
   Genes: ABCA1

62. HMR 0300
   8,11-eicosadienoic acid [extracellular] → 8,11-eicosadienoic acid [cytosol]
   Genes: FABP3 or SLC27A1 or SLC27A3 or FABP5 or SLC27A4

63. HMR 0303
   8,11-eicosadienoic acid [cytosol] + ATP [cytosol] + H2O [cytosol] → 8,11-eicosadienoic acid [extracellular] + ADP [cytosol] + H+ [cytosol] + Pi [cytosol]
   Genes: ABCA1

64. HMR 0296
   9-eicosenoic acid [extracellular] → 9-eicosenoic acid [cytosol]
   Genes: FABP3 or SLC27A1 or SLC27A3 or FABP5 or SLC27A4

65. HMR 0299
   9-eicosenoic acid [cytosol] + ATP [cytosol] + H2O [cytosol] → 9-eicosenoic acid [extracellular] + ADP [cytosol] + H+ [cytosol] + Pi [cytosol]
   Genes: ABCA1

66. HMR 0244
   9-heptadecylenic acid [extracellular] → 9-heptadecylenic acid [cytosol]
   Genes: FABP3 or SLC27A1 or SLC27A3 or FABP5 or SLC27A4

67. HMR 0247
   9-heptadecylenic acid [cytosol] + ATP [cytosol] + H2O [cytosol] → 9-heptadecylenic acid [extracellular] + ADP [cytosol] + H+ [cytosol] + Pi [cytosol]
   Genes: ABCA1

68. HMR_0412
   adrenic acid [extracellular] → adrenic acid [cytosol]
   Genes: FABP3 or SLC27A1 or SLC27A3 or FABP5 or SLC27A4

69. HMR 0415
   adrenic acid [cytosol] + ATP [cytosol] + H2O [cytosol] → ADP [cytosol] + adrenic acid [extracellular] + H+ [cytosol] + Pi [cytosol]
   Genes: ABCA1

70. HMR_8944, EC 6.2.1.-
   adrenic acid [extracellular] + Na+ [extracellular] → adrenic acid [cytosol] + Na+ [cytosol]
   Genes: SLC27A1 or SLC27A3 or SLC27A4

71. HMR_0408
   arachidonate [extracellular] → arachidonate [cytosol]
   Genes: FABP3 or SLC27A1 or SLC27A3 or FABP5 or SLC27A4
   Evidence: PMID 12883891, 12856180, 11023036, 1554704, 18021224, 4553030, 793184, 8725559, 8781017, 12739169

72. HMR_0411
   arachidonate [cytosol] + ATP [cytosol] + H2O [cytosol] → ADP [cytosol] + arachidonate [extracellular] + H+ [cytosol] + Pi [cytosol]
   Genes: ABCA1
   Evidence: PMID 16858612

73. HMR_6218
   arachidonate [extracellular] + GSH [cytosol] + HCO3- [cytosol] ⇌ arachidonate [cytosol] + GSH [extracellular] + HCO3- [extracellular]
   Genes: SLCO2A1
   Evidence: PMID 11076394, 11076396, 14579113

74. ATP-Binding Cassette (ABC) Tcdb:3.A.1.203.3
   arachidonate [cytosol] + ATP [cytosol] + H2O [cytosol] → ADP [cytosol] + arachidonate [peroxisome] + H+ [cytosol] + Pi [cytosol]
   Genes: ABCD1
   Evidence: PMID 18619829

75. HMR_6066
   GSH [cytosol] + HCO3- [cytosol] + sulfoglycolithocholate [extracellular] ⇌ GSH [extracellular] + HCO3- [extracellular] + sulfoglycolithocholate [cytosol]
   Genes: SLCO1A2 and SLCO1B3
   Evidence: PMID 11076394, 11076396, 14579113

76. HMR_6067
   GSH [cytosol] + HCO3- [cytosol] + sulfotaurolithocholate [extracellular] ⇌ GSH [extracellular] + HCO3- [extracellular] + sulfotaurolithocholate [cytosol]
   Genes: SLCO1A2 and SLCO1B3
   Evidence: PMID 11076394, 11076396, 14579113

77. HMR_6219
   GSH [cytosol] + HCO3- [cytosol] + LTD4 [extracellular] ⇌ GSH [extracellular] + HCO3- [extracellular] + LTD4 [cytosol]
   Genes: SLCO2A1
   Evidence: PMID 11076394, 11076396, 14579113

78. HMR_6220
   20-hydroxy-arachidonate [cytosol] + GSH [extracellular] + HCO3- [extracellular] ⇌ 20-hydroxy-arachidonate [extracellular] + GSH [cytosol] + HCO3- [cytosol]
   Genes: SLCO2A1
   Evidence: PMID 11076394, 11076396, 14579113

79. HMR_5442
   ATP [cytosol] + GSH [cytosol] + H2O [cytosol] → ADP [cytosol] + GSH [extracellular] + H+ [cytosol] + Pi [cytosol]
   Genes: ABCC5

80. HMR_6221
   GSH [cytosol] + HCO3- [cytosol] + leukotriene A4 [extracellular] ⇌ GSH [extracellular] + HCO3- [extracellular] + leukotriene A4 [cytosol]
   Genes: SLCO2A1
   Evidence: PMID 11076394, 11076396, 14579113

81. HMR_6222
   GSH [cytosol] + HCO3- [cytosol] + leukotriene B4 [extracellular] ⇌ GSH [extracellular] + HCO3- [extracellular] + leukotriene B4 [cytosol]
   Genes: SLCO2A1
   Evidence: PMID 11076394, 11076396, 14579113

82. HMR_6223
   GSH [cytosol] + HCO3- [cytosol] + leukotriene F4 [extracellular] ⇌ GSH [extracellular] + HCO3- [extracellular] + leukotriene F4 [cytosol]
   Genes: SLCO2A1
   Evidence: PMID 11076394, 11076396, 14579113

83. HMR_6224
   GSH [cytosol] + HCO3- [cytosol] + prostaglandin A1 [extracellular] ⇌ GSH [extracellular] + HCO3- [extracellular] + prostaglandin A1 [cytosol]
   Genes: SLCO2A1
   Evidence: PMID 11076394, 11076396, 14579113

84. HMR_6225
   GSH [cytosol] + HCO3- [cytosol] + prostaglandin A2 [extracellular] ⇌ GSH [extracellular] + HCO3- [extracellular] + prostaglandin A2 [cytosol]
   Genes: SLCO2A1
   Evidence: PMID 11076394, 11076396, 14579113

85. HMR_6226
   GSH [cytosol] + HCO3- [cytosol] + prostaglandin B1 [extracellular] ⇌ GSH [extracellular] + HCO3- [extracellular] + prostaglandin B1 [cytosol]
   Genes: SLCO2A1
   Evidence: PMID 11076394, 11076396, 14579113

86. HMR_6227
   GSH [cytosol] + HCO3- [cytosol] + prostaglandin B2 [extracellular] ⇌ GSH [extracellular] + HCO3- [extracellular] + prostaglandin B2 [cytosol]
   Genes: SLCO2A1
   Evidence: PMID 11076394, 11076396, 14579113

87. HMR_6228
   GSH [cytosol] + HCO3- [cytosol] + prostaglandin C1 [extracellular] ⇌ GSH [extracellular] + HCO3- [extracellular] + prostaglandin C1 [cytosol]
   Genes: SLCO2A1
   Evidence: PMID 11076394, 11076396, 14579113

88. HMR_6229
   GSH [cytosol] + HCO3- [cytosol] + prostaglandin C2 [extracellular] ⇌ GSH [extracellular] + HCO3- [extracellular] + prostaglandin C2 [cytosol]
   Genes: SLCO2A1
   Evidence: PMID 11076394, 11076396, 14579113

89. HMR_6230
   GSH [cytosol] + HCO3- [cytosol] + prostaglandin D1 [extracellular] ⇌ GSH [extracellular] + HCO3- [extracellular] + prostaglandin D1 [cytosol]
   Genes: SLCO2A1
   Evidence: PMID 11076394, 11076396, 14579113

90. HMR_6231
   GSH [cytosol] + HCO3- [cytosol] + prostaglandin D2 [extracellular] ⇌ GSH [extracellular] + HCO3- [extracellular] + prostaglandin D2 [cytosol]
   Genes: SLCO2A1
   Evidence: PMID 11076394, 11076396, 14579113

91. HMR_6232
   GSH [cytosol] + HCO3- [cytosol] + prostaglandin D3 [extracellular] ⇌ GSH [extracellular] + HCO3- [extracellular] + prostaglandin D3 [cytosol]
   Genes: SLCO2A1
   Evidence: PMID 11076394, 11076396, 14579113

92. HMR_6233
   GSH [cytosol] + HCO3- [cytosol] + prostaglandin E1 [extracellular] ⇌ GSH [extracellular] + HCO3- [extracellular] + prostaglandin E1 [cytosol]
   Genes: SLCO2A1
   Evidence: PMID 11076394, 11076396, 14579113

93. HMR_6234
   GSH [cytosol] + HCO3- [cytosol] + prostaglandin E3 [extracellular] ⇌ GSH [extracellular] + HCO3- [extracellular] + prostaglandin E3 [cytosol]
   Genes: SLCO2A1
   Evidence: PMID 11076394, 11076396, 14579113

94. HMR_6235
   GSH [cytosol] + HCO3- [cytosol] + prostaglandin F1alpha [extracellular] ⇌ GSH [extracellular] + HCO3- [extracellular] + prostaglandin F1alpha [cytosol]
   Genes: SLCO2A1
   Evidence: PMID 11076394, 11076396, 14579113

95. HMR_6236
   GSH [cytosol] + HCO3- [cytosol] + prostaglandin F2alpha [extracellular] ⇌ GSH [extracellular] + HCO3- [extracellular] + prostaglandin F2alpha [cytosol]
   Genes: SLCO2A1
   Evidence: PMID 11076394, 11076396, 14579113

96. HMR_6237
   GSH [cytosol] + HCO3- [cytosol] + prostaglandin F2beta [extracellular] ⇌ GSH [extracellular] + HCO3- [extracellular] + prostaglandin F2beta [cytosol]
   Genes: SLCO2A1
   Evidence: PMID 11076394, 11076396, 14579113

97. HMR_6238
   GSH [cytosol] + HCO3- [cytosol] + prostaglandin G2 [extracellular] ⇌ GSH [extracellular] + HCO3- [extracellular] + prostaglandin G2 [cytosol]
   Genes: SLCO2A1
   Evidence: PMID 11076394, 11076396, 14579113

98. HMR_6239
   GSH [cytosol] + HCO3- [cytosol] + prostaglandin H2 [extracellular] ⇌ GSH [extracellular] + HCO3- [extracellular] + prostaglandin H2 [cytosol]
   Genes: SLCO2A1
   Evidence: PMID 11076394, 11076396, 14579113

99. HMR_6240
   GSH [cytosol] + HCO3- [cytosol] + prostaglandin I2 [extracellular] ⇌ GSH [extracellular] + HCO3- [extracellular] + prostaglandin I2 [cytosol]
   Genes: SLCO2A1
   Evidence: PMID 11076394, 11076396, 14579113

100. Resistance-Nodulation-Cell Division (Rnd) Tcdb:2.A.60.1.2
   GSH [cytosol] + HCO3- [cytosol] + 10-HETE [extracellular] ⇌ 10-HETE [cytosol] + GSH [extracellular] + HCO3- [extracellular]
   Genes: SLCO2A1
   Evidence: PMID 11076394, 11076396, 14579113

101. HMR_1905
   acetylcholine [extracellular] + HCO3- [cytosol] + S-glutathionyl-2-4-dinitrobenzene [cytosol] ⇌ acetylcholine [cytosol] + HCO3- [extracellular] + S-glutathionyl-2-4-dinitrobenzene [extracellular]
   Genes: SLCO1B3
   Evidence: PMID 14579113

102. HMR_4433
   glutathionyl-leukotriene C4 [cytosol] + HCO3- [cytosol] + histamine [extracellular] ⇌ glutathionyl-leukotriene C4 [extracellular] + HCO3- [extracellular] + histamine [cytosol]
   Genes: SLCO1A2 and SLCO1B3
   Evidence: PMID 14579113

103. HMR_6132
   estrone 3-sulfate [extracellular] + HCO3- [cytosol] + S-glutathionyl-ethacrynic acid [cytosol] ⇌ estrone 3-sulfate [cytosol] + HCO3- [extracellular] + S-glutathionyl-ethacrynic acid [extracellular]
   Genes: SLCO1B1
   Evidence: PMID 14579113, 11076396

104. HMR 7944
   estrone 3-sulfate [cytosol] ⇌ estrone 3-sulfate [endoplasmic reticulum]

105. Bicarbonate Transport (HCl/ (Hcl/NaHCO3 Exchange)
   chloride [cytosol] + H+ [cytosol] + HCO3- [extracellular] + Na+ [extracellular] ⇌ chloride [extracellular] + H+ [extracellular] + HCO3- [cytosol] + Na+ [cytosol]
   Genes: SLC4A8
   Evidence: PMID 14722772

106. HMR_4956
   2 chloride [extracellular] + K+ [extracellular] + Na+ [extracellular] → 2 chloride [cytosol] + K+ [cytosol] + Na+ [cytosol]
   Genes: SLC12A2
   Evidence: PMID 12739168, 8640224

107. HMR_5990
   chloride [cytosol] + K+ [cytosol] → chloride [extracellular] + K+ [extracellular]
   Genes: SLC12A4 or SLC12A6
   Evidence: PMID 12739168, 8663127

108. HMR_5454
   chloride [extracellular] + 2 Na+ [extracellular] + taurine [extracellular] → chloride [cytosol] + 2 Na+ [cytosol] + taurine [cytosol]
   Genes: SLC6A6
   Evidence: PMID 12719981

109. HMR_4986
   taurine [cytosol] ⇌ taurine [peroxisome]
   Genes: SLC6A6

110. HMR_5452
   Na+ [cytosol] + taurine [cytosol] ⇌ Na+ [peroxisome] + taurine [peroxisome]
   Genes: SLC6A6

111. HMR_5455
   chloride [extracellular] + glycine [extracellular] + 2 Na+ [extracellular] → chloride [cytosol] + glycine [cytosol] + 2 Na+ [cytosol]
   Genes: SLC6A9
   Evidence: PMID 12719981

112. HMR_5458
   alanine [cytosol] + glycine [extracellular] ⇌ alanine [extracellular] + glycine [cytosol]
   Genes: SLC7A5 or SLC3A2
   Evidence: PMID 14770309, 14770310

113. HMR_5077
   alanine [extracellular] → alanine [cytosol]
   Genes: SLC7A2 or SLC7A5 or SLC36A1 or SLC7A1 or SLC43A1 or SLC43A2
   Evidence: PMID 12930836, 16288981, 911815, 10049700, 10574970, 11389679, 11557028, 11564694, 12824232, 14574404

114. HMR_5473
   alanine [cytosol] + glutamine [extracellular] ⇌ alanine [extracellular] + glutamine [cytosol]
   Genes: SLC7A5 or SLC3A2
   Evidence: PMID 14770309, 14770310

115. HMR_5305
   alanine [extracellular] + Na+ [extracellular] → alanine [cytosol] + Na+ [cytosol]
   Genes: SLC7A2 or SLC1A5 or SLC38A1 or SLC1A4 or SLC38A2 or SLC7A1
   Evidence: PMID 12845534, 10823827, 11452978, 15632147

116. HMR_5474
   alanine [cytosol] + serine [extracellular] ⇌ alanine [extracellular] + serine [cytosol]
   Genes: SLC7A5
   Evidence: PMID 14770309, 14770310

117. HMR_5475
   alanine [cytosol] + methionine [extracellular] ⇌ alanine [extracellular] + methionine [cytosol]
   Genes: SLC7A5
   Evidence: PMID 14770309, 14770310

118. HMR_5476
   alanine [cytosol] + tryptophan [extracellular] ⇌ alanine [extracellular] + tryptophan [cytosol]
   Genes: SLC7A5
   Evidence: PMID 14770309, 14770310

119. HMR_5477
   alanine [cytosol] + phenylalanine [extracellular] ⇌ alanine [extracellular] + phenylalanine [cytosol]
   Genes: SLC7A5
   Evidence: PMID 14770309, 14770310

120. HMR_5478
   alanine [cytosol] + tyrosine [extracellular] ⇌ alanine [extracellular] + tyrosine [cytosol]
   Genes: SLC7A5
   Evidence: PMID 14770309, 14770310

121. HMR_5479
   alanine [cytosol] + cysteine [extracellular] ⇌ alanine [extracellular] + cysteine [cytosol]
   Genes: SLC7A5
   Evidence: PMID 14770309, 14770310

122. HMR_5480
   alanine [cytosol] + leucine [extracellular] ⇌ alanine [extracellular] + leucine [cytosol]
   Genes: SLC7A5
   Evidence: PMID 14770309, 14770310

123. HMR_5481
   alanine [cytosol] + proline [extracellular] ⇌ alanine [extracellular] + proline [cytosol]
   Genes: SLC7A5
   Evidence: PMID 14770309, 14770310

124. HMR_5482
   alanine [cytosol] + asparagine [extracellular] ⇌ alanine [extracellular] + asparagine [cytosol]
   Genes: SLC7A5
   Evidence: PMID 14770309, 14770310

125. HMR_5483
   alanine [cytosol] + valine [extracellular] ⇌ alanine [extracellular] + valine [cytosol]
   Genes: SLC7A5
   Evidence: PMID 14770309, 14770310

126. HMR_5484
   alanine [cytosol] + threonine [extracellular] ⇌ alanine [extracellular] + threonine [cytosol]
   Genes: SLC7A5
   Evidence: PMID 14770309, 14770310

127. HMR_5485
   alanine [cytosol] + homoserine [extracellular] ⇌ alanine [extracellular] + homoserine [cytosol]
   Genes: SLC7A5
   Evidence: PMID 14770309, 14770310

128. HMR_5486
   alanine [cytosol] + isoleucine [extracellular] ⇌ alanine [extracellular] + isoleucine [cytosol]
   Genes: SLC7A5
   Evidence: PMID 14770309, 14770310

129. HMR_5602
   alanine [extracellular] + glycine [cytosol] + Na+ [extracellular] → alanine [cytosol] + glycine [extracellular] + Na+ [cytosol]
   Genes: SLC7A6 or SLC7A5
   Evidence: PMID 14770309, 14770310

130. HMR_5587
   alanine [cytosol] + glycine [extracellular] + Na+ [extracellular] → alanine [extracellular] + glycine [cytosol] + Na+ [cytosol]
   Genes: SLC7A6 or SLC7A5
   Evidence: PMID 14770309, 14770310

131. HMR_5603
   alanine [extracellular] + glutamine [cytosol] + Na+ [extracellular] → alanine [cytosol] + glutamine [extracellular] + Na+ [cytosol]
   Genes: SLC7A6 or SLC1A5
   Evidence: PMID 14770309, 14770310

132. HMR_5618
   alanine [cytosol] + glutamine [extracellular] + Na+ [extracellular] → alanine [extracellular] + glutamine [cytosol] + Na+ [cytosol]
   Genes: SLC7A6 or SLC1A5
   Evidence: PMID 14770309, 14770310

133. HMR_5604
   alanine [extracellular] + Na+ [extracellular] + serine [cytosol] → alanine [cytosol] + Na+ [cytosol] + serine [extracellular]
   Genes: SLC7A6 or SLC1A5 or SLC1A4
   Evidence: PMID 14770309, 14770310

134. HMR_5633
   alanine [cytosol] + Na+ [extracellular] + serine [extracellular] → alanine [extracellular] + Na+ [cytosol] + serine [cytosol]
   Genes: SLC7A6 or SLC1A5 or SLC1A4
   Evidence: PMID 14770309, 14770310

135. HMR_5605
   alanine [extracellular] + methionine [cytosol] + Na+ [extracellular] → alanine [cytosol] + methionine [extracellular] + Na+ [cytosol]
   Genes: SLC7A6 or SLC7A5
   Evidence: PMID 14770309, 14770310

136. HMR_5648
   alanine [cytosol] + methionine [extracellular] + Na+ [extracellular] → alanine [extracellular] + methionine [cytosol] + Na+ [cytosol]
   Genes: SLC7A6 or SLC7A5
   Evidence: PMID 14770309, 14770310

137. HMR_5606
   alanine [extracellular] + Na+ [extracellular] + tryptophan [cytosol] → alanine [cytosol] + Na+ [cytosol] + tryptophan [extracellular]
   Genes: SLC7A6 or SLC7A5
   Evidence: PMID 14770309, 14770310

138. HMR_5663
   alanine [cytosol] + Na+ [extracellular] + tryptophan [extracellular] → alanine [extracellular] + Na+ [cytosol] + tryptophan [cytosol]
   Genes: SLC7A6 or SLC7A5
   Evidence: PMID 14770309, 14770310

139. HMR_5607
   alanine [extracellular] + Na+ [extracellular] + phenylalanine [cytosol] → alanine [cytosol] + Na+ [cytosol] + phenylalanine [extracellular]
   Genes: SLC7A6 or SLC7A5
   Evidence: PMID 14770309, 14770310

140. HMR_5678
   alanine [cytosol] + Na+ [extracellular] + phenylalanine [extracellular] → alanine [extracellular] + Na+ [cytosol] + phenylalanine [cytosol]
   Genes: SLC7A6
   Evidence: PMID 14770309, 14770310

141. HMR_5608
   alanine [extracellular] + Na+ [extracellular] + tyrosine [cytosol] → alanine [cytosol] + Na+ [cytosol] + tyrosine [extracellular]
   Genes: SLC7A6 or SLC7A5
   Evidence: PMID 14770309, 14770310

142. HMR_5693
   alanine [cytosol] + Na+ [extracellular] + tyrosine [extracellular] → alanine [extracellular] + Na+ [cytosol] + tyrosine [cytosol]
   Genes: SLC7A6
   Evidence: PMID 14770309, 14770310

143. HMR_5609
   alanine [extracellular] + cysteine [cytosol] + Na+ [extracellular] → alanine [cytosol] + cysteine [extracellular] + Na+ [cytosol]
   Genes: SLC7A6 or SLC1A5 or SLC1A4
   Evidence: PMID 14770309, 14770310

144. HMR_5708
   alanine [cytosol] + cysteine [extracellular] + Na+ [extracellular] → alanine [extracellular] + cysteine [cytosol] + Na+ [cytosol]
   Genes: SLC7A6 or SLC1A5 or SLC1A4
   Evidence: PMID 14770309, 14770310

145. HMR_5610
   alanine [extracellular] + leucine [cytosol] + Na+ [extracellular] → alanine [cytosol] + leucine [extracellular] + Na+ [cytosol]
   Genes: SLC7A6 or SLC7A5
   Evidence: PMID 14770309, 14770310

146. HMR_5723
   alanine [cytosol] + leucine [extracellular] + Na+ [extracellular] → alanine [extracellular] + leucine [cytosol] + Na+ [cytosol]
   Genes: SLC7A6
   Evidence: PMID 14770309, 14770310

147. HMR_5611
   alanine [extracellular] + Na+ [extracellular] + proline [cytosol] → alanine [cytosol] + Na+ [cytosol] + proline [extracellular]
   Genes: SLC7A6 or SLC7A5
   Evidence: PMID 14770309, 14770310

148. HMR_5738
   alanine [cytosol] + Na+ [extracellular] + proline [extracellular] → alanine [extracellular] + Na+ [cytosol] + proline [cytosol]
   Genes: SLC7A6
   Evidence: PMID 14770309, 14770310

149. HMR_5612
   alanine [extracellular] + asparagine [cytosol] + Na+ [extracellular] → alanine [cytosol] + asparagine [extracellular] + Na+ [cytosol]
   Genes: SLC7A6 or SLC1A5
   Evidence: PMID 14770309, 14770310

150. HMR_5753
   alanine [cytosol] + asparagine [extracellular] + Na+ [extracellular] → alanine [extracellular] + asparagine [cytosol] + Na+ [cytosol]
   Genes: SLC7A6 or SLC1A5
   Evidence: PMID 14770309, 14770310

151. HMR_5613
   alanine [extracellular] + Na+ [extracellular] + valine [cytosol] → alanine [cytosol] + Na+ [cytosol] + valine [extracellular]
   Genes: SLC7A6 or SLC7A5
   Evidence: PMID 14770309, 14770310

152. HMR_5768
   alanine [cytosol] + Na+ [extracellular] + valine [extracellular] → alanine [extracellular] + Na+ [cytosol] + valine [cytosol]
   Genes: SLC7A6
   Evidence: PMID 14770309, 14770310

153. HMR_5614
   alanine [extracellular] + Na+ [extracellular] + threonine [cytosol] → alanine [cytosol] + Na+ [cytosol] + threonine [extracellular]
   Genes: SLC7A6 or SLC1A5 or SLC1A4
   Evidence: PMID 14770309, 14770310

154. HMR_5783
   alanine [cytosol] + Na+ [extracellular] + threonine [extracellular] → alanine [extracellular] + Na+ [cytosol] + threonine [cytosol]
   Genes: SLC7A6 or SLC1A5 or SLC1A4
   Evidence: PMID 14770309, 14770310

155. HMR_5615
   alanine [extracellular] + homoserine [cytosol] + Na+ [extracellular] → alanine [cytosol] + homoserine [extracellular] + Na+ [cytosol]
   Genes: SLC7A6 or SLC7A5
   Evidence: PMID 14770309, 14770310

156. HMR_5798
   alanine [cytosol] + homoserine [extracellular] + Na+ [extracellular] → alanine [extracellular] + homoserine [cytosol] + Na+ [cytosol]
   Genes: SLC7A6
   Evidence: PMID 14770309, 14770310

157. HMR_5616
   alanine [extracellular] + isoleucine [cytosol] + Na+ [extracellular] → alanine [cytosol] + isoleucine [extracellular] + Na+ [cytosol]
   Genes: SLC7A6 or SLC7A5
   Evidence: PMID 14770309, 14770310

158. HMR_5813
   alanine [cytosol] + isoleucine [extracellular] + Na+ [extracellular] → alanine [extracellular] + isoleucine [cytosol] + Na+ [cytosol]
   Genes: SLC7A6
   Evidence: PMID 14770309, 14770310

159. HMR_5832
   alanine [extracellular] + lysine [cytosol] + Na+ [extracellular] → alanine [cytosol] + lysine [extracellular] + Na+ [cytosol]
   Genes: SLC7A6
   Evidence: PMID 14770309, 14770310

160. HMR_5113
   alanine [cytosol] → alanine [mitochondria]
   Genes: SFXN1
   Evidence: PMID 30442778

161. L-Alanine Reversible Transport via Proton Symport, Lysosomal
   alanine [lysosome] + H+ [lysosome] ⇌ alanine [cytosol] + H+ [cytosol]
   Genes: SLC36A1
   Evidence: PMID 11390972, 11959859

162. Hydrolysis of Alanylalanine
   H2O + D-Alanyl-D-Alanine ⇌ 2 alanine  (cytosol)
   Genes: CNDP2
   Evidence: PMID 6993048, 4919261, 20178671, 12473676

163. HMR_5071
   lysine [extracellular] → lysine [cytosol]
   Genes: SLC7A2 or SLC7A1
   Evidence: PMID 17466261, 7718542, 10049700, 10072483, 10391915, 10574970, 11004451, 11311135, 11389679, 11557028, 11564694, 11742812, 11827462, 12117417, 12824232, 14574404, 14770310, 7690540, 9751058, 9759917, 12883891, 16288981, 1904693, 4424190, 6432599, 9868191, 15465786, 16082501

164. HMR_5578
   arginine [cytosol] + lysine [extracellular] ⇌ arginine [extracellular] + lysine [cytosol]
   Genes: SLC7A6 or SLC7A5 or SLC3A2
   Evidence: PMID 14770309, 14770310

165. HMR_5068
   arginine [extracellular] → arginine [cytosol]
   Genes: SLC7A2 or SLC7A1
   Evidence: PMID 17466261, 7718542, 10049700, 10072483, 10391915, 10574970, 11004451, 11311135, 11389679, 11557028, 11564694, 11742812, 11827462, 12117417, 12824232, 14574404, 14770310, 7690540, 9751058, 9759917, 12883891, 16288981, 1904693, 4424190, 6432599, 9868191, 15465786, 16082501

166. HMR_5582
   arginine [cytosol] + ornithine [extracellular] ⇌ arginine [extracellular] + ornithine [cytosol]
   Genes: SLC7A6 or SLC7A5
   Evidence: PMID 14770309, 14770310

167. HMR_5583
   arginine [cytosol] + histidine [extracellular] ⇌ arginine [extracellular] + histidine [cytosol]
   Genes: SLC7A6 or SLC7A5
   Evidence: PMID 14770309, 14770310

168. HMR_5584
   arginine [cytosol] + citrulline [extracellular] ⇌ arginine [extracellular] + citrulline [cytosol]
   Genes: SLC7A6 or SLC7A5
   Evidence: PMID 14770309, 14770310

169. HMR_9592
   arginine [extracellular] + chloride [extracellular] + 2 Na+ [extracellular] → arginine [cytosol] + chloride [cytosol] + 2 Na+ [cytosol]
   Genes: SLC6A9

170. HMR_5828
   arginine [cytosol] + glycine [extracellular] + Na+ [extracellular] → arginine [extracellular] + glycine [cytosol] + Na+ [cytosol]
   Genes: SLC7A6
   Evidence: PMID 14770309, 14770310

171. Transport by Y+Lat-2 into Extracellular Space
   arginine [extracellular] + N1-acetylspermidine [cytosol] → arginine [cytosol] + N1-acetylspermidine [extracellular]
   Genes: SLC7A6 and SLC3A2
   Evidence: PMID 18660501

172. HMR_5833
   alanine [extracellular] + arginine [cytosol] + Na+ [extracellular] → alanine [cytosol] + arginine [extracellular] + Na+ [cytosol]
   Genes: SLC7A6
   Evidence: PMID 14770309, 14770310

173. HMR_5838
   arginine [cytosol] + glutamine [extracellular] + Na+ [extracellular] → arginine [extracellular] + glutamine [cytosol] + Na+ [cytosol]
   Genes: SLC7A6
   Evidence: PMID 14770309, 14770310

174. HMR_5078
   glutamine [cytosol] ⇌ glutamine [extracellular]
   Genes: SLC7A2 or SLC7A5 or SLC36A1 or SLC7A1 or SLC43A1 or SLC43A2
   Evidence: PMID 12930836, 16288981, 911815, 10049700, 10574970, 11389679, 11557028, 11564694, 12824232, 14574404

175. HMR_5308
   glutamine [extracellular] + Na+ [extracellular] → glutamine [cytosol] + Na+ [cytosol]
   Genes: SLC1A5 or SLC38A1 or SLC38A2
   Evidence: PMID 12845534, 10823827, 11452978, 15632147

176. HMR_5459
   glutamine [cytosol] + glycine [extracellular] ⇌ glutamine [extracellular] + glycine [cytosol]
   Genes: SLC7A5
   Evidence: PMID 14770309, 14770310

177. HMR_5487
   glutamine [cytosol] + serine [extracellular] ⇌ glutamine [extracellular] + serine [cytosol]
   Genes: SLC7A5 or SLC3A2
   Evidence: PMID 14770309, 14770310

178. HMR_5488
   glutamine [cytosol] + methionine [extracellular] ⇌ glutamine [extracellular] + methionine [cytosol]
   Genes: SLC7A5
   Evidence: PMID 14770309, 14770310

179. HMR_5489
   glutamine [cytosol] + tryptophan [extracellular] ⇌ glutamine [extracellular] + tryptophan [cytosol]
   Genes: SLC7A5
   Evidence: PMID 14770309, 14770310

180. HMR_5490
   glutamine [cytosol] + phenylalanine [extracellular] ⇌ glutamine [extracellular] + phenylalanine [cytosol]
   Genes: SLC7A5
   Evidence: PMID 14770309, 14770310

181. HMR_5491
   glutamine [cytosol] + tyrosine [extracellular] ⇌ glutamine [extracellular] + tyrosine [cytosol]
   Genes: SLC7A5
   Evidence: PMID 14770309, 14770310

182. HMR_5492
   cysteine [cytosol] + glutamine [extracellular] ⇌ cysteine [extracellular] + glutamine [cytosol]
   Genes: SLC7A5 and SLC3A2
   Evidence: PMID 14770309, 14770310

183. HMR_5084
   cysteine [extracellular] → cysteine [cytosol]
   Genes: SLC7A2 or SLC7A5 or SLC36A1 or SLC7A1 or SLC43A1 or SLC43A2
   Evidence: PMID 12930836, 16288981, 911815, 10049700, 10574970, 11389679, 11557028, 11564694, 12824232, 14574404

Subsystem: Transport reactions